Riboflavin metabolism in an organism or community that the file does not name
Subsystem of engineered_iNovo (GLBRC/iNovo), a genome-scale metabolic model of an organism or community that the file does not name. It holds 9 reactions and 8 genes.
The model file names no subsystems; reactions are grouped by the subsystem or pathway that their identifiers have in BiGG, VMH, KEGG or MetaCyc, so a group may be only a fragment of its pathway.

reaction | equation | compartment | EC | gene rule | PMID
GTP 7,8-8,9-dihydrolase (diphosphate-forming) | GTP + 3 H2O → Formate + 2,5-Diamino-6-(5-phospho-D-ribosylamino)pyrimidin-4(3H)-one + Diphosphate | cytosol | - | Saro_0520 or Saro_1473 or Saro_1582 or Saro_3191 | -
2,5-Diamino-6-hydroxy-4-(5-phosphoribosylamino)-pyrimidine 2-aminohydrolase | 2,5-Diamino-6-(5-phospho-D-ribosylamino)pyrimidin-4(3H)-one + H2O → 5-Amino-6-(5'-phosphoribosylamino)uracil + Ammonia | cytosol | - | Saro_2857 | -
5-amino-6-(5-phosphoribitylamino)uracil:NADP+ 1'-oxidoreductase | 5-Amino-6-(5'-phosphoribosylamino)uracil + NADPH + H+ → 5-Amino-6-(5'-phospho-D-ribitylamino)uracil + NADP+ | cytosol | - | Saro_2857 | -
5-amino-6-(5-phospho-D-ribitylamino)uracil phosphohydrolase | 5-Amino-6-(5'-phospho-D-ribitylamino)uracil + H2O → 5-Amino-6-(1-D-ribitylamino)uracil + Orthophosphate | cytosol | - | unknown gene | -
5-amino-6-(D-ribitylamino)uracil butanedionetransferase | 5-Amino-6-(1-D-ribitylamino)uracil + L-3,4-Dihydroxybutan-2-one 4-phosphate → 6,7-Dimethyl-8-(D-ribityl)lumazine + 2 H2O + Orthophosphate | cytosol | - | Saro_2216 | -
6,7-Dimethyl-8-(1-D-ribityl)lumazine:6,7-dimethyl-8-(1-D-ribityl)lumazine 2,3-butanediyltransferase | 2 6,7-Dimethyl-8-(D-ribityl)lumazine → Riboflavin + 5-Amino-6-(1-D-ribitylamino)uracil | cytosol | - | Saro_2858 | -
ATP:riboflavin 5'-phosphotransferase | ATP + Riboflavin → ADP + FMN | cytosol | - | Saro_3260 | -
ATP:FMN adenylyltransferase | ATP + FMN → Diphosphate + FAD | cytosol | - | Saro_3260 | -
D-ribulose 5-phosphate formate-lyase (L-3,4-dihydroxybutan-2-one 4-phosphate-forming) | D-Ribulose 5-phosphate → L-3,4-Dihydroxybutan-2-one 4-phosphate + Formate | cytosol | - | Saro_0520 or Saro_1473 or Saro_1582 | -